Path2Models BMID000000141133: alpha-Linolenic acid metabolism
Organism: Nitrosococcus halophilus (strain Nc4)
9 reactions and 6 genes.
The model assigns no subsystems; reactions are grouped by the KEGG pathway of their KEGG reaction, so a group may be only a fragment of its pathway. Arrows are two-way because the pipeline did not curate directions.

- CoA + OPC4-3-ketoacyl-CoA <=> acetyl-CoA(4-) + jasmonoyl-CoA in the intracellular. R07899 (EC 2.3.1.16), encoded by Nhal_2076 or MetaCyc_GHH2_2105_MONOMER or MetaCyc_GHH2_2516_MONOMER.
- CoA + OPC6-3-ketoacyl-CoA <=> acetyl-CoA(4-) + OPC4-CoA in the intracellular. R07895 (EC 2.3.1.16), encoded by Nhal_2076 or MetaCyc_GHH2_2105_MONOMER or MetaCyc_GHH2_2516_MONOMER.
- CoA + OPC8-3-ketoacyl-CoA <=> acetyl-CoA(4-) + OPC6-CoA in the intracellular. R07891 (EC 2.3.1.16), encoded by Nhal_2076 or MetaCyc_GHH2_2105_MONOMER or MetaCyc_GHH2_2516_MONOMER.
- H2O + OPC8-trans-2-enoyl-CoA <=> OPC8-3-hydroxyacyl-CoA in the intracellular. R07889 (EC 4.2.1.17, 4.2.1.74), encoded by MetaCyc_GHH2_2536_MONOMER.
- H(+) + NADH(2-) + OPC8-3-ketoacyl-CoA <=> OPC8-3-hydroxyacyl-CoA + NAD(+) in the intracellular. R07890 (EC 1.1.1.211, 1.1.1.35), encoded by MetaCyc_GHH2_2106_MONOMER or MetaCyc_GHH2_2515_MONOMER.
- H(+) + NADH(2-) + OPC6-3-ketoacyl-CoA <=> OPC6-3-hydroxyacyl-CoA + NAD(+) in the intracellular. R07894 (EC 1.1.1.211, 1.1.1.35), encoded by MetaCyc_GHH2_2106_MONOMER or MetaCyc_GHH2_2515_MONOMER.
- H2O + OPC6-trans-2-enoyl-CoA <=> OPC6-3-hydroxyacyl-CoA in the intracellular. R07893 (EC 4.2.1.17, 4.2.1.74), encoded by MetaCyc_GHH2_2536_MONOMER.
- H(+) + NADH(2-) + OPC4-3-ketoacyl-CoA <=> OPC4-3-hydroxyacyl-CoA + NAD(+) in the intracellular. R07898 (EC 1.1.1.211, 1.1.1.35), encoded by MetaCyc_GHH2_2106_MONOMER or MetaCyc_GHH2_2515_MONOMER.
- H2O + OPC4-trans-2-enoyl-CoA <=> OPC4-3-hydroxyacyl-CoA in the intracellular. R07897 (EC 4.2.1.17, 4.2.1.74), encoded by MetaCyc_GHH2_2536_MONOMER.